One subsystem of 1501391.3 (emmamglass/ProbioticsAndWomensHealth), a genome-scale metabolic model of Alistipes inops: 11 reactions and 10 genes.
The model file names no subsystems; reactions are grouped by the subsystem or pathway that their identifiers have in BiGG, VMH, KEGG or MetaCyc, so a group may be only a fragment of its pathway.
Gene identifiers with a prefix, such as ald:GFH31_11905, appear to be sequence matches in KEGG and can belong to other species.

reaction | equation | compartment | EC | gene rule | PMID
3-CH3-2-OXOBUTANOATE-OH-CH3-XFER-RXN | H2O + 3-Methyl-2-oxobutanoate + 5-10-Methylenetetrahydrofolate ⇌ Tetrahydrofolate + 2-Dehydropantoate | cytosol | 2.1.2.11 | ald:GFH31_11905 | -
(R)-Pantoate:NADP+ 2-oxidoreductase | Pantoate + NADP ⇌ 2-Dehydropantoate + NADPH + H+ | cytosol | 1.1.1.169 | sdz:Asd1617_00381 | -
CoA:apo-[acyl-carrier-protein] pantetheinephosphotransferase | apo-ACP + CoA ⇌ Adenosine 3-5-bisphosphate + ACP | cytosol | 2.7.8.-, 2.7.8.7 | afd:Alfi_1642 | -
ATP:pantothenate 4'-phosphotransferase | Pantetheine + ATP ⇌ Phosphopantetheine + ADP + H+ | cytosol | 2.7.1.33, 2.7.1.34 | acou:A5CBH24_05630 | -
Pantetheine-Phosphate Adenylyltransferase | ATP + Phosphopantetheine → PPi + Dephospho-CoA | cytosol | 2.7.7.3 | ald:GFH31_05015 | -
Dephospho-Coa Kinase | Dephospho-CoA + ATP → ADP + CoA + H+ | cytosol | 2.7.1.24 | ams:AMIS_15880 or ald:GFH31_09760 or pdt:Prede_1602 | -
ATP:pantothenate 4'-phosphotransferase | PAN + ATP ⇌ ADP + H+ + 4-phosphopantothenate | cytosol | 2.7.1.33 | acou:A5CBH24_05630 | -
(R)-4'-Phosphopantothenate:L-Cysteine Ligase | 4-phosphopantothenate + CTP + L-Cysteine → PPi + CMP + 2 H+ + (R)-4'-Phosphopantothenoyl-L-cysteine | cytosol | 6.3.2.5 | afd:Alfi_0944 or osp:Odosp_3229 | -
N-[(R)-4'-Phosphopantothenoyl]-L-cysteine carboxy-lyase | (R)-4'-Phosphopantothenoyl-L-cysteine + H+ → Phosphopantetheine + CO2 | cytosol | 4.1.1.36 | afd:Alfi_0944 or osp:Odosp_3229 | -
ATP:pantothenate 4'-phosphotransferase | N-Pantothenoylcysteine + ATP ⇌ ADP + H+ + (R)-4'-Phosphopantothenoyl-L-cysteine | cytosol | 2.7.1.33 | acou:A5CBH24_05630 | -
Pantothenate amidohydrolase | H2O + PAN ⇌ beta-Alanine + Pantoate | cytosol | 3.5.1.22 | - | -

Genes: ams:AMIS_15880, ald:GFH31_09760, pdt:Prede_1602, sdz:Asd1617_00381, ald:GFH31_11905, afd:Alfi_1642, afd:Alfi_0944, osp:Odosp_3229, acou:A5CBH24_05630, ald:GFH31_05015

Subsystem: Pantothenate and CoA biosynthesis